# Sulfur Metabolism (SMP0420768)

Organism: Escherichia coli O157:H7 str. EC4115
Category: Metabolite Pathway / Metabolic

## Summary
The sulfur metabolism pathway starts in three possible ways. The first is the uptake of sulfate through an active transport reaction via a sulfate transport system containing an ATP-binding protein which hydrolyses ATP. Sulfate is converted by the sulfate adenylyltransferase enzymatic complex to adenosine phosphosulfate through the addition of adenine from a molecule of ATP, along with one phosphate group. Adenosine phosphosulfate is further converted to phoaphoadenosine phosphosulfate through an ATP hydrolysis and dehydrogenation reaction by the adenylyl-sulfate kinase. Phoaphoadenosine phosphosulfate is finally dehydrogenated and converted to sulfite by phosphoadenosine phosphosulfate reductase. This reaction requires magnesium, and adenosine 3',5'-diphosphate is the bi-product. A thioredoxin is also oxidized. Sulfite can also be produced from the dehydrogenation of cyanide along with the conversion of thiosulfate to thiocyanate by the thiosulfate sulfurtransferase enzymatic complex. Sulfite next undergoes a series of reactions that lead to the production of pyruvic acid, which is a precursor for pathways such as gluconeogenesis. The first reaction in this series is the conversion of sulfite to hydrogen sulfide through hygrogenation and the deoxygenation of sulfite to form a water molecule. The reaction is catalyzed by the sulfite reductase [NADPH] flavoprotein alpha and beta components. Siroheme, 4Fe-4S, flavin mononucleotide, and FAD function as cofactors or prosthetic groups. Hydrogen sulfide next undergoes dehydrogenation in a reversible reaction to form L-Cysteine and acetic acid, via the cysteine synthase complex and the coenzyme pyridoxal 5'-phosphate. L-Cysteine is dehydrogenated and converted to 2-aminoacrylic acid (a bronsted acid) and hydrogen sulfide(which may be reused) by a larger enzymatic complex composed of cysteine synthase A/B, protein malY, cystathionine-β-lyase, and tryptophanase, along with the coenzyme pyridoxal 5'-phosphate. 2-aminoacrylic acid isomerizes to 2-iminopropanoate, which along with a water molecule and a hydrogen ion is lastly converted to pyruvic acid and ammonium in a spontaneous fashion. The second possible initial starting point for sulfur metabolism is the import of taurine(an alternate sulfur source) into the cytoplasm via the taurine ABC transporter complex. Taurine, oxoglutaric acid, and oxygen are converted to sulfite by the alpha-ketoglutarate-dependent taurine dioxygenase. Carbon dioxide, succinic acid, and aminoacetaldehyde are bi-products of this reaction. Sulfite next enters pyruvic acid synthesis as already described. The third variant of sulfur metabolism starts with the import of an alkyl sulfate into the cytoplasm via an aliphatic sulfonate ABC transporter complex which hydrolyses ATP. The alkyl sulfate is dehydrogenated and along with oxygen is converted to sulfite and an aldehyde by the FMNH2-dependent alkanesulfonate monooxygenase enzyme. Water and flavin mononucleotide(which is used in a subsequent reaction as a prosthetic group) are also produced. Sulfite is next converted to pyruvic acid by the process already described.

## References
PMID 2185135, PMID 1316900, PMID 9278503, PMID 16738553, PMID 1332767, PMID 14672665, PMID 7982894, PMID 9205837, PMID 2550423, PMID 2670946, PMID 2188958, PMID 3062311